One subsystem of pair9_20-370REF (csiro/PLUM), a genome-scale metabolic model of Pseudomonas aeruginosa PAO1: 5 reactions.
The model file names no subsystems; reactions are grouped by the subsystem or pathway that their identifiers have in BiGG, VMH, KEGG or MetaCyc, so a group may be only a fragment of its pathway.

reaction | equation | compartment | EC | gene rule | PMID
Phospholipase A2 (16:1(9Z)/18:3(6Z,9Z,12Z)) (phosphatidylcholine) | Phosphatidylcholine(16:1(9Z)/18:3(6Z,9Z,12Z)) + H2O => Gamma-linolenic acid + 1-16:1(9Z)-2-lysophosphatidylcholine + H+ | cytosol | - | - | -
Phospholipase A2 (18:2(9Z,12Z)/18:3(6Z,9Z,12Z)) (phosphatidylcholine) | Phosphatidylcholine(18:2(9Z,12Z)/18:3(6Z,9Z,12Z)) + H2O => 1-18:2(9Z,12Z)-2-lysophosphatidylcholine + H+ + Gamma-linolenic acid | cytosol | - | - | -
Phospholipase A2 (18:1(9Z)/18:3(6Z,9Z,12Z)) (phosphatidylcholine) | Phosphatidylcholine(18:1(9Z)/18:3(6Z,9Z,12Z)) + H2O => 1-18:1(9Z)-2-lysophosphatidylcholine + H+ + Gamma-linolenic acid | cytosol | - | - | -
Omega-3 desaturase (20:5(5Z,8Z,11Z,14Z,17Z)/18:3(9Z,12Z,15Z))(PC sn-2) | 2 Ferricytochrome b5 + Phosphatidylcholine(20:5(5Z,8Z,11Z,14Z,17Z)/18:2(9Z,12Z)) + 2 NADH + O2 => 2 Ferrocytochrome b5 + Phosphatidylcholine(20:5(5Z,8Z,11Z,14Z,17Z)/18:3(9Z,12Z,15Z)) + 2 H2O + 2 NAD+ | cytosol | - | - | -
2-lysophosphatidylcholine O-acyl transferase (16:0/20:4(8Z,11Z,14Z,17Z)) | (8Z,11Z,14Z,17Z)-eicosatetraenoyl-CoA + 1-16:0-2-lysophosphatidylcholine => Phosphatidylcholine(16:0/20:4(8Z,11Z,14Z,17Z)) + CoA | cytosol | - | - | -

Subsystem: Fatty acid biosynthesis: Long chain omega-3 synthesis